# Cardiolipin synthase (Cardiolipin synthase (CMP-forming), Crls1, UniProt Q5U2V5) (part 12 of 23)

Organism: Rattus norvegicus

## Reactions catalysed
PG(18:1(11Z)/20:4(5Z,8Z,11Z,14Z)) + CDP-DG(18:1(11Z)/22:5(4Z,7Z,10Z,13Z,16Z)) => CL(18:1(11Z)/20:4(5Z,8Z,11Z,14Z)/18:1(11Z)/22:5(4Z,7Z,10Z,13Z,16Z)) + Cytidine monophosphate
PG(18:1(11Z)/20:4(5Z,8Z,11Z,14Z)) + CDP-DG(18:1(11Z)/22:5(7Z,10Z,13Z,16Z,19Z)) => CL(18:1(11Z)/20:4(5Z,8Z,11Z,14Z)/18:1(11Z)/22:5(7Z,10Z,13Z,16Z,19Z)) + Cytidine monophosphate
PG(18:1(11Z)/20:4(5Z,8Z,11Z,14Z)) + CDP-DG(18:1(11Z)/22:6(4Z,7Z,10Z,13Z,16Z,19Z)) => CL(18:1(11Z)/20:4(5Z,8Z,11Z,14Z)/18:1(11Z)/22:6(4Z,7Z,10Z,13Z,16Z,19Z)) + Cytidine monophosphate
PG(18:1(11Z)/20:4(5Z,8Z,11Z,14Z)) + CDP-DG(18:1(9Z)/16:0) => CL(18:1(11Z)/20:4(5Z,8Z,11Z,14Z)/18:1(9Z)/16:0) + Cytidine monophosphate
PG(18:1(11Z)/20:4(5Z,8Z,11Z,14Z)) + CDP-DG(18:1(9Z)/16:1(9Z)) => CL(18:1(11Z)/20:4(5Z,8Z,11Z,14Z)/18:1(9Z)/16:1(9Z)) + Cytidine monophosphate
PG(18:1(11Z)/20:4(5Z,8Z,11Z,14Z)) + CDP-DG(18:1(9Z)/18:0) => CL(18:1(11Z)/20:4(5Z,8Z,11Z,14Z)/18:1(9Z)/18:0) + Cytidine monophosphate
PG(18:1(11Z)/20:4(5Z,8Z,11Z,14Z)) + CDP-DG(18:1(9Z)/18:1(11Z)) => CL(18:1(11Z)/20:4(5Z,8Z,11Z,14Z)/18:1(9Z)/18:1(11Z)) + Cytidine monophosphate
PG(18:1(11Z)/20:4(5Z,8Z,11Z,14Z)) + CDP-DG(18:1(9Z)/18:1(9Z)) => CL(18:1(11Z)/20:4(5Z,8Z,11Z,14Z)/18:1(9Z)/18:1(9Z)) + Cytidine monophosphate
PG(18:1(11Z)/20:4(5Z,8Z,11Z,14Z)) + CDP-DG(18:1(9Z)/18:2(9Z,12Z)) => CL(18:1(11Z)/20:4(5Z,8Z,11Z,14Z)/18:1(9Z)/18:2(9Z,12Z)) + Cytidine monophosphate
PG(18:1(11Z)/20:4(5Z,8Z,11Z,14Z)) + CDP-DG(18:1(9Z)/20:4(5Z,8Z,11Z,14Z)) => CL(18:1(11Z)/20:4(5Z,8Z,11Z,14Z)/18:1(9Z)/20:4(5Z,8Z,11Z,14Z)) + Cytidine monophosphate
PG(18:1(11Z)/20:4(5Z,8Z,11Z,14Z)) + CDP-DG(18:1(9Z)/22:5(4Z,7Z,10Z,13Z,16Z)) => CL(18:1(11Z)/20:4(5Z,8Z,11Z,14Z)/18:1(9Z)/22:5(4Z,7Z,10Z,13Z,16Z)) + Cytidine monophosphate
PG(18:1(11Z)/20:4(5Z,8Z,11Z,14Z)) + CDP-DG(18:1(9Z)/22:5(7Z,10Z,13Z,16Z,19Z)) => CL(18:1(11Z)/20:4(5Z,8Z,11Z,14Z)/18:1(9Z)/22:5(7Z,10Z,13Z,16Z,19Z)) + Cytidine monophosphate
PG(18:1(11Z)/20:4(5Z,8Z,11Z,14Z)) + CDP-DG(18:1(9Z)/22:6(4Z,7Z,10Z,13Z,16Z,19Z)) => CL(18:1(11Z)/20:4(5Z,8Z,11Z,14Z)/18:1(9Z)/22:6(4Z,7Z,10Z,13Z,16Z,19Z)) + Cytidine monophosphate
PG(18:1(11Z)/20:4(5Z,8Z,11Z,14Z)) + CDP-DG(18:2(9Z,12Z)/18:1(11Z)) => CL(18:1(11Z)/20:4(5Z,8Z,11Z,14Z)/18:2(9Z,12Z)/18:1(11Z)) + Cytidine monophosphate
PG(18:1(11Z)/20:4(5Z,8Z,11Z,14Z)) + CDP-DG(18:2(9Z,12Z)/18:1(9Z)) => CL(18:1(11Z)/20:4(5Z,8Z,11Z,14Z)/18:2(9Z,12Z)/18:1(9Z)) + Cytidine monophosphate
PG(18:1(11Z)/20:4(5Z,8Z,11Z,14Z)) + CDP-DG(18:2(9Z,12Z)/18:2(9Z,12Z)) => CL(18:1(11Z)/20:4(5Z,8Z,11Z,14Z)/18:2(9Z,12Z)/18:2(9Z,12Z)) + Cytidine monophosphate
PG(18:1(11Z)/20:4(5Z,8Z,11Z,14Z)) + CDP-DG(18:2(9Z,12Z)/20:4(5Z,8Z,11Z,14Z)) => CL(18:1(11Z)/20:4(5Z,8Z,11Z,14Z)/18:2(9Z,12Z)/20:4(5Z,8Z,11Z,14Z)) + Cytidine monophosphate
PG(18:1(11Z)/20:4(5Z,8Z,11Z,14Z)) + CDP-DG(20:4(5Z,8Z,11Z,14Z)/16:0) => CL(18:1(11Z)/20:4(5Z,8Z,11Z,14Z)/20:4(5Z,8Z,11Z,14Z)/16:0) + Cytidine monophosphate
PG(18:1(11Z)/20:4(5Z,8Z,11Z,14Z)) + CDP-DG(20:4(5Z,8Z,11Z,14Z)/16:1(9Z)) => CL(18:1(11Z)/20:4(5Z,8Z,11Z,14Z)/20:4(5Z,8Z,11Z,14Z)/16:1(9Z)) + Cytidine monophosphate
PG(18:1(11Z)/20:4(5Z,8Z,11Z,14Z)) + CDP-DG(20:4(5Z,8Z,11Z,14Z)/18:0) => CL(18:1(11Z)/20:4(5Z,8Z,11Z,14Z)/20:4(5Z,8Z,11Z,14Z)/18:0) + Cytidine monophosphate
PG(18:1(11Z)/20:4(5Z,8Z,11Z,14Z)) + CDP-DG(20:4(5Z,8Z,11Z,14Z)/18:1(11Z)) => CL(18:1(11Z)/20:4(5Z,8Z,11Z,14Z)/20:4(5Z,8Z,11Z,14Z)/18:1(11Z)) + Cytidine monophosphate
PG(18:1(11Z)/20:4(5Z,8Z,11Z,14Z)) + CDP-DG(20:4(5Z,8Z,11Z,14Z)/18:1(9Z)) => CL(18:1(11Z)/20:4(5Z,8Z,11Z,14Z)/20:4(5Z,8Z,11Z,14Z)/18:1(9Z)) + Cytidine monophosphate
PG(18:1(11Z)/20:4(5Z,8Z,11Z,14Z)) + CDP-DG(20:4(5Z,8Z,11Z,14Z)/18:2(9Z,12Z)) => CL(18:1(11Z)/20:4(5Z,8Z,11Z,14Z)/20:4(5Z,8Z,11Z,14Z)/18:2(9Z,12Z)) + Cytidine monophosphate
PG(18:1(11Z)/20:4(5Z,8Z,11Z,14Z)) + CDP-DG(20:4(5Z,8Z,11Z,14Z)/20:4(5Z,8Z,11Z,14Z)) => CL(18:1(11Z)/20:4(5Z,8Z,11Z,14Z)/20:4(5Z,8Z,11Z,14Z)/20:4(5Z,8Z,11Z,14Z)) + Cytidine monophosphate
PG(18:1(11Z)/20:4(5Z,8Z,11Z,14Z)) + CDP-DG(20:4(5Z,8Z,11Z,14Z)/22:5(4Z,7Z,10Z,13Z,16Z)) => CL(18:1(11Z)/20:4(5Z,8Z,11Z,14Z)/20:4(5Z,8Z,11Z,14Z)/22:5(4Z,7Z,10Z,13Z,16Z)) + Cytidine monophosphate
PG(18:1(11Z)/20:4(5Z,8Z,11Z,14Z)) + CDP-DG(20:4(5Z,8Z,11Z,14Z)/22:5(7Z,10Z,13Z,16Z,19Z)) => CL(18:1(11Z)/20:4(5Z,8Z,11Z,14Z)/20:4(5Z,8Z,11Z,14Z)/22:5(7Z,10Z,13Z,16Z,19Z)) + Cytidine monophosphate
PG(18:1(11Z)/20:4(5Z,8Z,11Z,14Z)) + CDP-DG(20:4(5Z,8Z,11Z,14Z)/22:6(4Z,7Z,10Z,13Z,16Z,19Z)) => CL(18:1(11Z)/20:4(5Z,8Z,11Z,14Z)/20:4(5Z,8Z,11Z,14Z)/22:6(4Z,7Z,10Z,13Z,16Z,19Z)) + Cytidine monophosphate
PG(18:1(11Z)/20:4(5Z,8Z,11Z,14Z)) + CDP-DG(22:5(4Z,7Z,10Z,13Z,16Z)/18:1(11Z)) => CL(18:1(11Z)/20:4(5Z,8Z,11Z,14Z)/22:5(4Z,7Z,10Z,13Z,16Z)/18:1(11Z)) + Cytidine monophosphate
PG(18:1(11Z)/20:4(5Z,8Z,11Z,14Z)) + CDP-DG(22:5(4Z,7Z,10Z,13Z,16Z)/18:1(9Z)) => CL(18:1(11Z)/20:4(5Z,8Z,11Z,14Z)/22:5(4Z,7Z,10Z,13Z,16Z)/18:1(9Z)) + Cytidine monophosphate
PG(18:1(11Z)/20:4(5Z,8Z,11Z,14Z)) + CDP-DG(22:5(4Z,7Z,10Z,13Z,16Z)/20:4(5Z,8Z,11Z,14Z)) => CL(18:1(11Z)/20:4(5Z,8Z,11Z,14Z)/22:5(4Z,7Z,10Z,13Z,16Z)/20:4(5Z,8Z,11Z,14Z)) + Cytidine monophosphate
PG(18:1(11Z)/20:4(5Z,8Z,11Z,14Z)) + CDP-DG(22:5(4Z,7Z,10Z,13Z,16Z)/22:5(4Z,7Z,10Z,13Z,16Z)) => CL(18:1(11Z)/20:4(5Z,8Z,11Z,14Z)/22:5(4Z,7Z,10Z,13Z,16Z)/22:5(4Z,7Z,10Z,13Z,16Z)) + Cytidine monophosphate
PG(18:1(11Z)/20:4(5Z,8Z,11Z,14Z)) + CDP-DG(22:5(4Z,7Z,10Z,13Z,16Z)/22:5(7Z,10Z,13Z,16Z,19Z)) => CL(18:1(11Z)/20:4(5Z,8Z,11Z,14Z)/22:5(4Z,7Z,10Z,13Z,16Z)/22:5(7Z,10Z,13Z,16Z,19Z)) + Cytidine monophosphate
PG(18:1(11Z)/20:4(5Z,8Z,11Z,14Z)) + CDP-DG(22:5(7Z,10Z,13Z,16Z,19Z)/18:1(11Z)) => CL(18:1(11Z)/20:4(5Z,8Z,11Z,14Z)/22:5(7Z,10Z,13Z,16Z,19Z)/18:1(11Z)) + Cytidine monophosphate
PG(18:1(11Z)/20:4(5Z,8Z,11Z,14Z)) + CDP-DG(22:5(7Z,10Z,13Z,16Z,19Z)/18:1(9Z)) => CL(18:1(11Z)/20:4(5Z,8Z,11Z,14Z)/22:5(7Z,10Z,13Z,16Z,19Z)/18:1(9Z)) + Cytidine monophosphate
PG(18:1(11Z)/20:4(5Z,8Z,11Z,14Z)) + CDP-DG(22:5(7Z,10Z,13Z,16Z,19Z)/20:4(5Z,8Z,11Z,14Z)) => CL(18:1(11Z)/20:4(5Z,8Z,11Z,14Z)/22:5(7Z,10Z,13Z,16Z,19Z)/20:4(5Z,8Z,11Z,14Z)) + Cytidine monophosphate
PG(18:1(11Z)/20:4(5Z,8Z,11Z,14Z)) + CDP-DG(22:5(7Z,10Z,13Z,16Z,19Z)/22:5(4Z,7Z,10Z,13Z,16Z)) => CL(18:1(11Z)/20:4(5Z,8Z,11Z,14Z)/22:5(7Z,10Z,13Z,16Z,19Z)/22:5(4Z,7Z,10Z,13Z,16Z)) + Cytidine monophosphate
PG(18:1(11Z)/20:4(5Z,8Z,11Z,14Z)) + CDP-DG(22:5(7Z,10Z,13Z,16Z,19Z)/22:5(7Z,10Z,13Z,16Z,19Z)) => CL(18:1(11Z)/20:4(5Z,8Z,11Z,14Z)/22:5(7Z,10Z,13Z,16Z,19Z)/22:5(7Z,10Z,13Z,16Z,19Z)) + Cytidine monophosphate
PG(18:1(11Z)/20:4(5Z,8Z,11Z,14Z)) + CDP-DG(22:6(4Z,7Z,10Z,13Z,16Z,19Z)/18:1(11Z)) => CL(18:1(11Z)/20:4(5Z,8Z,11Z,14Z)/22:6(4Z,7Z,10Z,13Z,16Z,19Z)/18:1(11Z)) + Cytidine monophosphate
PG(18:1(11Z)/20:4(5Z,8Z,11Z,14Z)) + CDP-DG(22:6(4Z,7Z,10Z,13Z,16Z,19Z)/18:1(9Z)) => CL(18:1(11Z)/20:4(5Z,8Z,11Z,14Z)/22:6(4Z,7Z,10Z,13Z,16Z,19Z)/18:1(9Z)) + Cytidine monophosphate
PG(18:1(11Z)/20:4(5Z,8Z,11Z,14Z)) + CDP-DG(22:6(4Z,7Z,10Z,13Z,16Z,19Z)/20:4(5Z,8Z,11Z,14Z)) => CL(18:1(11Z)/20:4(5Z,8Z,11Z,14Z)/22:6(4Z,7Z,10Z,13Z,16Z,19Z)/20:4(5Z,8Z,11Z,14Z)) + Cytidine monophosphate
PG(18:1(11Z)/20:4(5Z,8Z,11Z,14Z)) + CDP-DG(22:6(4Z,7Z,10Z,13Z,16Z,19Z)/22:6(4Z,7Z,10Z,13Z,16Z,19Z)) => CL(18:1(11Z)/20:4(5Z,8Z,11Z,14Z)/22:6(4Z,7Z,10Z,13Z,16Z,19Z)/22:6(4Z,7Z,10Z,13Z,16Z,19Z)) + Cytidine monophosphate
PG(18:1(11Z)/22:5(4Z,7Z,10Z,13Z,16Z)) + CDP-DG(18:1(11Z)/22:5(4Z,7Z,10Z,13Z,16Z)) => CL(18:1(11Z)/22:5(4Z,7Z,10Z,13Z,16Z)/18:1(11Z)/22:5(4Z,7Z,10Z,13Z,16Z)) + Cytidine monophosphate
PG(18:1(11Z)/22:5(4Z,7Z,10Z,13Z,16Z)) + CDP-DG(18:1(11Z)/22:5(7Z,10Z,13Z,16Z,19Z)) => CL(18:1(11Z)/22:5(4Z,7Z,10Z,13Z,16Z)/18:1(11Z)/22:5(7Z,10Z,13Z,16Z,19Z)) + Cytidine monophosphate
PG(18:1(11Z)/22:5(4Z,7Z,10Z,13Z,16Z)) + CDP-DG(18:1(11Z)/22:6(4Z,7Z,10Z,13Z,16Z,19Z)) => CL(18:1(11Z)/22:5(4Z,7Z,10Z,13Z,16Z)/18:1(11Z)/22:6(4Z,7Z,10Z,13Z,16Z,19Z)) + Cytidine monophosphate
PG(18:1(11Z)/22:5(4Z,7Z,10Z,13Z,16Z)) + CDP-DG(18:1(9Z)/16:0) => CL(18:1(11Z)/22:5(4Z,7Z,10Z,13Z,16Z)/18:1(9Z)/16:0) + Cytidine monophosphate
PG(18:1(11Z)/22:5(4Z,7Z,10Z,13Z,16Z)) + CDP-DG(18:1(9Z)/16:1(9Z)) => CL(18:1(11Z)/22:5(4Z,7Z,10Z,13Z,16Z)/18:1(9Z)/16:1(9Z)) + Cytidine monophosphate
PG(18:1(11Z)/22:5(4Z,7Z,10Z,13Z,16Z)) + CDP-DG(18:1(9Z)/18:0) => CL(18:1(11Z)/22:5(4Z,7Z,10Z,13Z,16Z)/18:1(9Z)/18:0) + Cytidine monophosphate
PG(18:1(11Z)/22:5(4Z,7Z,10Z,13Z,16Z)) + CDP-DG(18:1(9Z)/18:1(11Z)) => CL(18:1(11Z)/22:5(4Z,7Z,10Z,13Z,16Z)/18:1(9Z)/18:1(11Z)) + Cytidine monophosphate
PG(18:1(11Z)/22:5(4Z,7Z,10Z,13Z,16Z)) + CDP-DG(18:1(9Z)/18:1(9Z)) => CL(18:1(11Z)/22:5(4Z,7Z,10Z,13Z,16Z)/18:1(9Z)/18:1(9Z)) + Cytidine monophosphate
PG(18:1(11Z)/22:5(4Z,7Z,10Z,13Z,16Z)) + CDP-DG(18:1(9Z)/18:2(9Z,12Z)) => CL(18:1(11Z)/22:5(4Z,7Z,10Z,13Z,16Z)/18:1(9Z)/18:2(9Z,12Z)) + Cytidine monophosphate
PG(18:1(11Z)/22:5(4Z,7Z,10Z,13Z,16Z)) + CDP-DG(18:1(9Z)/20:4(5Z,8Z,11Z,14Z)) => CL(18:1(11Z)/22:5(4Z,7Z,10Z,13Z,16Z)/18:1(9Z)/20:4(5Z,8Z,11Z,14Z)) + Cytidine monophosphate
PG(18:1(11Z)/22:5(4Z,7Z,10Z,13Z,16Z)) + CDP-DG(18:1(9Z)/22:5(4Z,7Z,10Z,13Z,16Z)) => CL(18:1(11Z)/22:5(4Z,7Z,10Z,13Z,16Z)/18:1(9Z)/22:5(4Z,7Z,10Z,13Z,16Z)) + Cytidine monophosphate
PG(18:1(11Z)/22:5(4Z,7Z,10Z,13Z,16Z)) + CDP-DG(18:1(9Z)/22:5(7Z,10Z,13Z,16Z,19Z)) => CL(18:1(11Z)/22:5(4Z,7Z,10Z,13Z,16Z)/18:1(9Z)/22:5(7Z,10Z,13Z,16Z,19Z)) + Cytidine monophosphate
PG(18:1(11Z)/22:5(4Z,7Z,10Z,13Z,16Z)) + CDP-DG(18:1(9Z)/22:6(4Z,7Z,10Z,13Z,16Z,19Z)) => CL(18:1(11Z)/22:5(4Z,7Z,10Z,13Z,16Z)/18:1(9Z)/22:6(4Z,7Z,10Z,13Z,16Z,19Z)) + Cytidine monophosphate
PG(18:1(11Z)/22:5(4Z,7Z,10Z,13Z,16Z)) + CDP-DG(18:2(9Z,12Z)/18:1(11Z)) => CL(18:1(11Z)/22:5(4Z,7Z,10Z,13Z,16Z)/18:2(9Z,12Z)/18:1(11Z)) + Cytidine monophosphate
PG(18:1(11Z)/22:5(4Z,7Z,10Z,13Z,16Z)) + CDP-DG(18:2(9Z,12Z)/18:1(9Z)) => CL(18:1(11Z)/22:5(4Z,7Z,10Z,13Z,16Z)/18:2(9Z,12Z)/18:1(9Z)) + Cytidine monophosphate
PG(18:1(11Z)/22:5(4Z,7Z,10Z,13Z,16Z)) + CDP-DG(18:2(9Z,12Z)/18:2(9Z,12Z)) => CL(18:1(11Z)/22:5(4Z,7Z,10Z,13Z,16Z)/18:2(9Z,12Z)/18:2(9Z,12Z)) + Cytidine monophosphate
PG(18:1(11Z)/22:5(4Z,7Z,10Z,13Z,16Z)) + CDP-DG(18:2(9Z,12Z)/22:5(4Z,7Z,10Z,13Z,16Z)) => CL(18:1(11Z)/22:5(4Z,7Z,10Z,13Z,16Z)/18:2(9Z,12Z)/22:5(4Z,7Z,10Z,13Z,16Z)) + Cytidine monophosphate
PG(18:1(11Z)/22:5(4Z,7Z,10Z,13Z,16Z)) + CDP-DG(18:2(9Z,12Z)/22:5(7Z,10Z,13Z,16Z,19Z)) => CL(18:1(11Z)/22:5(4Z,7Z,10Z,13Z,16Z)/18:2(9Z,12Z)/22:5(7Z,10Z,13Z,16Z,19Z)) + Cytidine monophosphate
PG(18:1(11Z)/22:5(4Z,7Z,10Z,13Z,16Z)) + CDP-DG(20:4(5Z,8Z,11Z,14Z)/18:1(11Z)) => CL(18:1(11Z)/22:5(4Z,7Z,10Z,13Z,16Z)/20:4(5Z,8Z,11Z,14Z)/18:1(11Z)) + Cytidine monophosphate
PG(18:1(11Z)/22:5(4Z,7Z,10Z,13Z,16Z)) + CDP-DG(20:4(5Z,8Z,11Z,14Z)/18:1(9Z)) => CL(18:1(11Z)/22:5(4Z,7Z,10Z,13Z,16Z)/20:4(5Z,8Z,11Z,14Z)/18:1(9Z)) + Cytidine monophosphate
PG(18:1(11Z)/22:5(4Z,7Z,10Z,13Z,16Z)) + CDP-DG(20:4(5Z,8Z,11Z,14Z)/20:4(5Z,8Z,11Z,14Z)) => CL(18:1(11Z)/22:5(4Z,7Z,10Z,13Z,16Z)/20:4(5Z,8Z,11Z,14Z)/20:4(5Z,8Z,11Z,14Z)) + Cytidine monophosphate
PG(18:1(11Z)/22:5(4Z,7Z,10Z,13Z,16Z)) + CDP-DG(20:4(5Z,8Z,11Z,14Z)/22:5(4Z,7Z,10Z,13Z,16Z)) => CL(18:1(11Z)/22:5(4Z,7Z,10Z,13Z,16Z)/20:4(5Z,8Z,11Z,14Z)/22:5(4Z,7Z,10Z,13Z,16Z)) + Cytidine monophosphate
PG(18:1(11Z)/22:5(4Z,7Z,10Z,13Z,16Z)) + CDP-DG(20:4(5Z,8Z,11Z,14Z)/22:5(7Z,10Z,13Z,16Z,19Z)) => CL(18:1(11Z)/22:5(4Z,7Z,10Z,13Z,16Z)/20:4(5Z,8Z,11Z,14Z)/22:5(7Z,10Z,13Z,16Z,19Z)) + Cytidine monophosphate
PG(18:1(11Z)/22:5(4Z,7Z,10Z,13Z,16Z)) + CDP-DG(22:5(4Z,7Z,10Z,13Z,16Z)/16:0) => CL(18:1(11Z)/22:5(4Z,7Z,10Z,13Z,16Z)/22:5(4Z,7Z,10Z,13Z,16Z)/16:0) + Cytidine monophosphate
PG(18:1(11Z)/22:5(4Z,7Z,10Z,13Z,16Z)) + CDP-DG(22:5(4Z,7Z,10Z,13Z,16Z)/16:1(9Z)) => CL(18:1(11Z)/22:5(4Z,7Z,10Z,13Z,16Z)/22:5(4Z,7Z,10Z,13Z,16Z)/16:1(9Z)) + Cytidine monophosphate
PG(18:1(11Z)/22:5(4Z,7Z,10Z,13Z,16Z)) + CDP-DG(22:5(4Z,7Z,10Z,13Z,16Z)/18:0) => CL(18:1(11Z)/22:5(4Z,7Z,10Z,13Z,16Z)/22:5(4Z,7Z,10Z,13Z,16Z)/18:0) + Cytidine monophosphate
PG(18:1(11Z)/22:5(4Z,7Z,10Z,13Z,16Z)) + CDP-DG(22:5(4Z,7Z,10Z,13Z,16Z)/18:1(11Z)) => CL(18:1(11Z)/22:5(4Z,7Z,10Z,13Z,16Z)/22:5(4Z,7Z,10Z,13Z,16Z)/18:1(11Z)) + Cytidine monophosphate
PG(18:1(11Z)/22:5(4Z,7Z,10Z,13Z,16Z)) + CDP-DG(22:5(4Z,7Z,10Z,13Z,16Z)/18:1(9Z)) => CL(18:1(11Z)/22:5(4Z,7Z,10Z,13Z,16Z)/22:5(4Z,7Z,10Z,13Z,16Z)/18:1(9Z)) + Cytidine monophosphate
PG(18:1(11Z)/22:5(4Z,7Z,10Z,13Z,16Z)) + CDP-DG(22:5(4Z,7Z,10Z,13Z,16Z)/18:2(9Z,12Z)) => CL(18:1(11Z)/22:5(4Z,7Z,10Z,13Z,16Z)/22:5(4Z,7Z,10Z,13Z,16Z)/18:2(9Z,12Z)) + Cytidine monophosphate
PG(18:1(11Z)/22:5(4Z,7Z,10Z,13Z,16Z)) + CDP-DG(22:5(4Z,7Z,10Z,13Z,16Z)/20:4(5Z,8Z,11Z,14Z)) => CL(18:1(11Z)/22:5(4Z,7Z,10Z,13Z,16Z)/22:5(4Z,7Z,10Z,13Z,16Z)/20:4(5Z,8Z,11Z,14Z)) + Cytidine monophosphate
PG(18:1(11Z)/22:5(4Z,7Z,10Z,13Z,16Z)) + CDP-DG(22:5(4Z,7Z,10Z,13Z,16Z)/22:5(4Z,7Z,10Z,13Z,16Z)) => CL(18:1(11Z)/22:5(4Z,7Z,10Z,13Z,16Z)/22:5(4Z,7Z,10Z,13Z,16Z)/22:5(4Z,7Z,10Z,13Z,16Z)) + Cytidine monophosphate
PG(18:1(11Z)/22:5(4Z,7Z,10Z,13Z,16Z)) + CDP-DG(22:5(4Z,7Z,10Z,13Z,16Z)/22:5(7Z,10Z,13Z,16Z,19Z)) => CL(18:1(11Z)/22:5(4Z,7Z,10Z,13Z,16Z)/22:5(4Z,7Z,10Z,13Z,16Z)/22:5(7Z,10Z,13Z,16Z,19Z)) + Cytidine monophosphate
PG(18:1(11Z)/22:5(4Z,7Z,10Z,13Z,16Z)) + CDP-DG(22:5(4Z,7Z,10Z,13Z,16Z)/22:6(4Z,7Z,10Z,13Z,16Z,19Z)) => CL(18:1(11Z)/22:5(4Z,7Z,10Z,13Z,16Z)/22:5(4Z,7Z,10Z,13Z,16Z)/22:6(4Z,7Z,10Z,13Z,16Z,19Z)) + Cytidine monophosphate
PG(18:1(11Z)/22:5(4Z,7Z,10Z,13Z,16Z)) + CDP-DG(22:5(7Z,10Z,13Z,16Z,19Z)/16:0) => CL(18:1(11Z)/22:5(4Z,7Z,10Z,13Z,16Z)/22:5(7Z,10Z,13Z,16Z,19Z)/16:0) + Cytidine monophosphate
PG(18:1(11Z)/22:5(4Z,7Z,10Z,13Z,16Z)) + CDP-DG(22:5(7Z,10Z,13Z,16Z,19Z)/16:1(9Z)) => CL(18:1(11Z)/22:5(4Z,7Z,10Z,13Z,16Z)/22:5(7Z,10Z,13Z,16Z,19Z)/16:1(9Z)) + Cytidine monophosphate
PG(18:1(11Z)/22:5(4Z,7Z,10Z,13Z,16Z)) + CDP-DG(22:5(7Z,10Z,13Z,16Z,19Z)/18:0) => CL(18:1(11Z)/22:5(4Z,7Z,10Z,13Z,16Z)/22:5(7Z,10Z,13Z,16Z,19Z)/18:0) + Cytidine monophosphate
PG(18:1(11Z)/22:5(4Z,7Z,10Z,13Z,16Z)) + CDP-DG(22:5(7Z,10Z,13Z,16Z,19Z)/18:1(11Z)) => CL(18:1(11Z)/22:5(4Z,7Z,10Z,13Z,16Z)/22:5(7Z,10Z,13Z,16Z,19Z)/18:1(11Z)) + Cytidine monophosphate
PG(18:1(11Z)/22:5(4Z,7Z,10Z,13Z,16Z)) + CDP-DG(22:5(7Z,10Z,13Z,16Z,19Z)/18:1(9Z)) => CL(18:1(11Z)/22:5(4Z,7Z,10Z,13Z,16Z)/22:5(7Z,10Z,13Z,16Z,19Z)/18:1(9Z)) + Cytidine monophosphate
PG(18:1(11Z)/22:5(4Z,7Z,10Z,13Z,16Z)) + CDP-DG(22:5(7Z,10Z,13Z,16Z,19Z)/18:2(9Z,12Z)) => CL(18:1(11Z)/22:5(4Z,7Z,10Z,13Z,16Z)/22:5(7Z,10Z,13Z,16Z,19Z)/18:2(9Z,12Z)) + Cytidine monophosphate
PG(18:1(11Z)/22:5(4Z,7Z,10Z,13Z,16Z)) + CDP-DG(22:5(7Z,10Z,13Z,16Z,19Z)/20:4(5Z,8Z,11Z,14Z)) => CL(18:1(11Z)/22:5(4Z,7Z,10Z,13Z,16Z)/22:5(7Z,10Z,13Z,16Z,19Z)/20:4(5Z,8Z,11Z,14Z)) + Cytidine monophosphate
PG(18:1(11Z)/22:5(4Z,7Z,10Z,13Z,16Z)) + CDP-DG(22:5(7Z,10Z,13Z,16Z,19Z)/22:5(4Z,7Z,10Z,13Z,16Z)) => CL(18:1(11Z)/22:5(4Z,7Z,10Z,13Z,16Z)/22:5(7Z,10Z,13Z,16Z,19Z)/22:5(4Z,7Z,10Z,13Z,16Z)) + Cytidine monophosphate
PG(18:1(11Z)/22:5(4Z,7Z,10Z,13Z,16Z)) + CDP-DG(22:5(7Z,10Z,13Z,16Z,19Z)/22:5(7Z,10Z,13Z,16Z,19Z)) => CL(18:1(11Z)/22:5(4Z,7Z,10Z,13Z,16Z)/22:5(7Z,10Z,13Z,16Z,19Z)/22:5(7Z,10Z,13Z,16Z,19Z)) + Cytidine monophosphate
PG(18:1(11Z)/22:5(4Z,7Z,10Z,13Z,16Z)) + CDP-DG(22:5(7Z,10Z,13Z,16Z,19Z)/22:6(4Z,7Z,10Z,13Z,16Z,19Z)) => CL(18:1(11Z)/22:5(4Z,7Z,10Z,13Z,16Z)/22:5(7Z,10Z,13Z,16Z,19Z)/22:6(4Z,7Z,10Z,13Z,16Z,19Z)) + Cytidine monophosphate
PG(18:1(11Z)/22:5(4Z,7Z,10Z,13Z,16Z)) + CDP-DG(22:6(4Z,7Z,10Z,13Z,16Z,19Z)/18:1(11Z)) => CL(18:1(11Z)/22:5(4Z,7Z,10Z,13Z,16Z)/22:6(4Z,7Z,10Z,13Z,16Z,19Z)/18:1(11Z)) + Cytidine monophosphate
PG(18:1(11Z)/22:5(4Z,7Z,10Z,13Z,16Z)) + CDP-DG(22:6(4Z,7Z,10Z,13Z,16Z,19Z)/18:1(9Z)) => CL(18:1(11Z)/22:5(4Z,7Z,10Z,13Z,16Z)/22:6(4Z,7Z,10Z,13Z,16Z,19Z)/18:1(9Z)) + Cytidine monophosphate
PG(18:1(11Z)/22:5(4Z,7Z,10Z,13Z,16Z)) + CDP-DG(22:6(4Z,7Z,10Z,13Z,16Z,19Z)/22:5(4Z,7Z,10Z,13Z,16Z)) => CL(18:1(11Z)/22:5(4Z,7Z,10Z,13Z,16Z)/22:6(4Z,7Z,10Z,13Z,16Z,19Z)/22:5(4Z,7Z,10Z,13Z,16Z)) + Cytidine monophosphate
PG(18:1(11Z)/22:5(4Z,7Z,10Z,13Z,16Z)) + CDP-DG(22:6(4Z,7Z,10Z,13Z,16Z,19Z)/22:5(7Z,10Z,13Z,16Z,19Z)) => CL(18:1(11Z)/22:5(4Z,7Z,10Z,13Z,16Z)/22:6(4Z,7Z,10Z,13Z,16Z,19Z)/22:5(7Z,10Z,13Z,16Z,19Z)) + Cytidine monophosphate
PG(18:1(11Z)/22:5(4Z,7Z,10Z,13Z,16Z)) + CDP-DG(22:6(4Z,7Z,10Z,13Z,16Z,19Z)/22:6(4Z,7Z,10Z,13Z,16Z,19Z)) => CL(18:1(11Z)/22:5(4Z,7Z,10Z,13Z,16Z)/22:6(4Z,7Z,10Z,13Z,16Z,19Z)/22:6(4Z,7Z,10Z,13Z,16Z,19Z)) + Cytidine monophosphate
PG(18:1(11Z)/22:5(7Z,10Z,13Z,16Z,19Z)) + CDP-DG(18:1(11Z)/22:5(7Z,10Z,13Z,16Z,19Z)) => CL(18:1(11Z)/22:5(7Z,10Z,13Z,16Z,19Z)/18:1(11Z)/22:5(7Z,10Z,13Z,16Z,19Z)) + Cytidine monophosphate
PG(18:1(11Z)/22:5(7Z,10Z,13Z,16Z,19Z)) + CDP-DG(18:1(11Z)/22:6(4Z,7Z,10Z,13Z,16Z,19Z)) => CL(18:1(11Z)/22:5(7Z,10Z,13Z,16Z,19Z)/18:1(11Z)/22:6(4Z,7Z,10Z,13Z,16Z,19Z)) + Cytidine monophosphate
PG(18:1(11Z)/22:5(7Z,10Z,13Z,16Z,19Z)) + CDP-DG(18:1(9Z)/16:0) => CL(18:1(11Z)/22:5(7Z,10Z,13Z,16Z,19Z)/18:1(9Z)/16:0) + Cytidine monophosphate
PG(18:1(11Z)/22:5(7Z,10Z,13Z,16Z,19Z)) + CDP-DG(18:1(9Z)/16:1(9Z)) => CL(18:1(11Z)/22:5(7Z,10Z,13Z,16Z,19Z)/18:1(9Z)/16:1(9Z)) + Cytidine monophosphate
PG(18:1(11Z)/22:5(7Z,10Z,13Z,16Z,19Z)) + CDP-DG(18:1(9Z)/18:0) => CL(18:1(11Z)/22:5(7Z,10Z,13Z,16Z,19Z)/18:1(9Z)/18:0) + Cytidine monophosphate
PG(18:1(11Z)/22:5(7Z,10Z,13Z,16Z,19Z)) + CDP-DG(18:1(9Z)/18:1(11Z)) => CL(18:1(11Z)/22:5(7Z,10Z,13Z,16Z,19Z)/18:1(9Z)/18:1(11Z)) + Cytidine monophosphate
PG(18:1(11Z)/22:5(7Z,10Z,13Z,16Z,19Z)) + CDP-DG(18:1(9Z)/18:1(9Z)) => CL(18:1(11Z)/22:5(7Z,10Z,13Z,16Z,19Z)/18:1(9Z)/18:1(9Z)) + Cytidine monophosphate
PG(18:1(11Z)/22:5(7Z,10Z,13Z,16Z,19Z)) + CDP-DG(18:1(9Z)/18:2(9Z,12Z)) => CL(18:1(11Z)/22:5(7Z,10Z,13Z,16Z,19Z)/18:1(9Z)/18:2(9Z,12Z)) + Cytidine monophosphate
PG(18:1(11Z)/22:5(7Z,10Z,13Z,16Z,19Z)) + CDP-DG(18:1(9Z)/20:4(5Z,8Z,11Z,14Z)) => CL(18:1(11Z)/22:5(7Z,10Z,13Z,16Z,19Z)/18:1(9Z)/20:4(5Z,8Z,11Z,14Z)) + Cytidine monophosphate
PG(18:1(11Z)/22:5(7Z,10Z,13Z,16Z,19Z)) + CDP-DG(18:1(9Z)/22:5(4Z,7Z,10Z,13Z,16Z)) => CL(18:1(11Z)/22:5(7Z,10Z,13Z,16Z,19Z)/18:1(9Z)/22:5(4Z,7Z,10Z,13Z,16Z)) + Cytidine monophosphate
PG(18:1(11Z)/22:5(7Z,10Z,13Z,16Z,19Z)) + CDP-DG(18:1(9Z)/22:5(7Z,10Z,13Z,16Z,19Z)) => CL(18:1(11Z)/22:5(7Z,10Z,13Z,16Z,19Z)/18:1(9Z)/22:5(7Z,10Z,13Z,16Z,19Z)) + Cytidine monophosphate
PG(18:1(11Z)/22:5(7Z,10Z,13Z,16Z,19Z)) + CDP-DG(18:1(9Z)/22:6(4Z,7Z,10Z,13Z,16Z,19Z)) => CL(18:1(11Z)/22:5(7Z,10Z,13Z,16Z,19Z)/18:1(9Z)/22:6(4Z,7Z,10Z,13Z,16Z,19Z)) + Cytidine monophosphate
PG(18:1(11Z)/22:5(7Z,10Z,13Z,16Z,19Z)) + CDP-DG(18:2(9Z,12Z)/18:1(11Z)) => CL(18:1(11Z)/22:5(7Z,10Z,13Z,16Z,19Z)/18:2(9Z,12Z)/18:1(11Z)) + Cytidine monophosphate
PG(18:1(11Z)/22:5(7Z,10Z,13Z,16Z,19Z)) + CDP-DG(18:2(9Z,12Z)/18:1(9Z)) => CL(18:1(11Z)/22:5(7Z,10Z,13Z,16Z,19Z)/18:2(9Z,12Z)/18:1(9Z)) + Cytidine monophosphate
PG(18:1(11Z)/22:5(7Z,10Z,13Z,16Z,19Z)) + CDP-DG(18:2(9Z,12Z)/18:2(9Z,12Z)) => CL(18:1(11Z)/22:5(7Z,10Z,13Z,16Z,19Z)/18:2(9Z,12Z)/18:2(9Z,12Z)) + Cytidine monophosphate
PG(18:1(11Z)/22:5(7Z,10Z,13Z,16Z,19Z)) + CDP-DG(18:2(9Z,12Z)/22:5(4Z,7Z,10Z,13Z,16Z)) => CL(18:1(11Z)/22:5(7Z,10Z,13Z,16Z,19Z)/18:2(9Z,12Z)/22:5(4Z,7Z,10Z,13Z,16Z)) + Cytidine monophosphate
PG(18:1(11Z)/22:5(7Z,10Z,13Z,16Z,19Z)) + CDP-DG(18:2(9Z,12Z)/22:5(7Z,10Z,13Z,16Z,19Z)) => CL(18:1(11Z)/22:5(7Z,10Z,13Z,16Z,19Z)/18:2(9Z,12Z)/22:5(7Z,10Z,13Z,16Z,19Z)) + Cytidine monophosphate
PG(18:1(11Z)/22:5(7Z,10Z,13Z,16Z,19Z)) + CDP-DG(20:4(5Z,8Z,11Z,14Z)/18:1(11Z)) => CL(18:1(11Z)/22:5(7Z,10Z,13Z,16Z,19Z)/20:4(5Z,8Z,11Z,14Z)/18:1(11Z)) + Cytidine monophosphate
PG(18:1(11Z)/22:5(7Z,10Z,13Z,16Z,19Z)) + CDP-DG(20:4(5Z,8Z,11Z,14Z)/18:1(9Z)) => CL(18:1(11Z)/22:5(7Z,10Z,13Z,16Z,19Z)/20:4(5Z,8Z,11Z,14Z)/18:1(9Z)) + Cytidine monophosphate
PG(18:1(11Z)/22:5(7Z,10Z,13Z,16Z,19Z)) + CDP-DG(20:4(5Z,8Z,11Z,14Z)/20:4(5Z,8Z,11Z,14Z)) => CL(18:1(11Z)/22:5(7Z,10Z,13Z,16Z,19Z)/20:4(5Z,8Z,11Z,14Z)/20:4(5Z,8Z,11Z,14Z)) + Cytidine monophosphate
PG(18:1(11Z)/22:5(7Z,10Z,13Z,16Z,19Z)) + CDP-DG(20:4(5Z,8Z,11Z,14Z)/22:5(4Z,7Z,10Z,13Z,16Z)) => CL(18:1(11Z)/22:5(7Z,10Z,13Z,16Z,19Z)/20:4(5Z,8Z,11Z,14Z)/22:5(4Z,7Z,10Z,13Z,16Z)) + Cytidine monophosphate
PG(18:1(11Z)/22:5(7Z,10Z,13Z,16Z,19Z)) + CDP-DG(20:4(5Z,8Z,11Z,14Z)/22:5(7Z,10Z,13Z,16Z,19Z)) => CL(18:1(11Z)/22:5(7Z,10Z,13Z,16Z,19Z)/20:4(5Z,8Z,11Z,14Z)/22:5(7Z,10Z,13Z,16Z,19Z)) + Cytidine monophosphate
PG(18:1(11Z)/22:5(7Z,10Z,13Z,16Z,19Z)) + CDP-DG(22:5(4Z,7Z,10Z,13Z,16Z)/16:0) => CL(18:1(11Z)/22:5(7Z,10Z,13Z,16Z,19Z)/22:5(4Z,7Z,10Z,13Z,16Z)/16:0) + Cytidine monophosphate
PG(18:1(11Z)/22:5(7Z,10Z,13Z,16Z,19Z)) + CDP-DG(22:5(4Z,7Z,10Z,13Z,16Z)/16:1(9Z)) => CL(18:1(11Z)/22:5(7Z,10Z,13Z,16Z,19Z)/22:5(4Z,7Z,10Z,13Z,16Z)/16:1(9Z)) + Cytidine monophosphate
PG(18:1(11Z)/22:5(7Z,10Z,13Z,16Z,19Z)) + CDP-DG(22:5(4Z,7Z,10Z,13Z,16Z)/18:0) => CL(18:1(11Z)/22:5(7Z,10Z,13Z,16Z,19Z)/22:5(4Z,7Z,10Z,13Z,16Z)/18:0) + Cytidine monophosphate
PG(18:1(11Z)/22:5(7Z,10Z,13Z,16Z,19Z)) + CDP-DG(22:5(4Z,7Z,10Z,13Z,16Z)/18:1(11Z)) => CL(18:1(11Z)/22:5(7Z,10Z,13Z,16Z,19Z)/22:5(4Z,7Z,10Z,13Z,16Z)/18:1(11Z)) + Cytidine monophosphate
PG(18:1(11Z)/22:5(7Z,10Z,13Z,16Z,19Z)) + CDP-DG(22:5(4Z,7Z,10Z,13Z,16Z)/18:1(9Z)) => CL(18:1(11Z)/22:5(7Z,10Z,13Z,16Z,19Z)/22:5(4Z,7Z,10Z,13Z,16Z)/18:1(9Z)) + Cytidine monophosphate
PG(18:1(11Z)/22:5(7Z,10Z,13Z,16Z,19Z)) + CDP-DG(22:5(4Z,7Z,10Z,13Z,16Z)/18:2(9Z,12Z)) => CL(18:1(11Z)/22:5(7Z,10Z,13Z,16Z,19Z)/22:5(4Z,7Z,10Z,13Z,16Z)/18:2(9Z,12Z)) + Cytidine monophosphate
PG(18:1(11Z)/22:5(7Z,10Z,13Z,16Z,19Z)) + CDP-DG(22:5(4Z,7Z,10Z,13Z,16Z)/20:4(5Z,8Z,11Z,14Z)) => CL(18:1(11Z)/22:5(7Z,10Z,13Z,16Z,19Z)/22:5(4Z,7Z,10Z,13Z,16Z)/20:4(5Z,8Z,11Z,14Z)) + Cytidine monophosphate
PG(18:1(11Z)/22:5(7Z,10Z,13Z,16Z,19Z)) + CDP-DG(22:5(4Z,7Z,10Z,13Z,16Z)/22:5(4Z,7Z,10Z,13Z,16Z)) => CL(18:1(11Z)/22:5(7Z,10Z,13Z,16Z,19Z)/22:5(4Z,7Z,10Z,13Z,16Z)/22:5(4Z,7Z,10Z,13Z,16Z)) + Cytidine monophosphate
PG(18:1(11Z)/22:5(7Z,10Z,13Z,16Z,19Z)) + CDP-DG(22:5(4Z,7Z,10Z,13Z,16Z)/22:5(7Z,10Z,13Z,16Z,19Z)) => CL(18:1(11Z)/22:5(7Z,10Z,13Z,16Z,19Z)/22:5(4Z,7Z,10Z,13Z,16Z)/22:5(7Z,10Z,13Z,16Z,19Z)) + Cytidine monophosphate
PG(18:1(11Z)/22:5(7Z,10Z,13Z,16Z,19Z)) + CDP-DG(22:5(4Z,7Z,10Z,13Z,16Z)/22:6(4Z,7Z,10Z,13Z,16Z,19Z)) => CL(18:1(11Z)/22:5(7Z,10Z,13Z,16Z,19Z)/22:5(4Z,7Z,10Z,13Z,16Z)/22:6(4Z,7Z,10Z,13Z,16Z,19Z)) + Cytidine monophosphate
PG(18:1(11Z)/22:5(7Z,10Z,13Z,16Z,19Z)) + CDP-DG(22:5(7Z,10Z,13Z,16Z,19Z)/16:0) => CL(18:1(11Z)/22:5(7Z,10Z,13Z,16Z,19Z)/22:5(7Z,10Z,13Z,16Z,19Z)/16:0) + Cytidine monophosphate
PG(18:1(11Z)/22:5(7Z,10Z,13Z,16Z,19Z)) + CDP-DG(22:5(7Z,10Z,13Z,16Z,19Z)/16:1(9Z)) => CL(18:1(11Z)/22:5(7Z,10Z,13Z,16Z,19Z)/22:5(7Z,10Z,13Z,16Z,19Z)/16:1(9Z)) + Cytidine monophosphate
PG(18:1(11Z)/22:5(7Z,10Z,13Z,16Z,19Z)) + CDP-DG(22:5(7Z,10Z,13Z,16Z,19Z)/18:0) => CL(18:1(11Z)/22:5(7Z,10Z,13Z,16Z,19Z)/22:5(7Z,10Z,13Z,16Z,19Z)/18:0) + Cytidine monophosphate
PG(18:1(11Z)/22:5(7Z,10Z,13Z,16Z,19Z)) + CDP-DG(22:5(7Z,10Z,13Z,16Z,19Z)/18:1(11Z)) => CL(18:1(11Z)/22:5(7Z,10Z,13Z,16Z,19Z)/22:5(7Z,10Z,13Z,16Z,19Z)/18:1(11Z)) + Cytidine monophosphate
PG(18:1(11Z)/22:5(7Z,10Z,13Z,16Z,19Z)) + CDP-DG(22:5(7Z,10Z,13Z,16Z,19Z)/18:1(9Z)) => CL(18:1(11Z)/22:5(7Z,10Z,13Z,16Z,19Z)/22:5(7Z,10Z,13Z,16Z,19Z)/18:1(9Z)) + Cytidine monophosphate
PG(18:1(11Z)/22:5(7Z,10Z,13Z,16Z,19Z)) + CDP-DG(22:5(7Z,10Z,13Z,16Z,19Z)/18:2(9Z,12Z)) => CL(18:1(11Z)/22:5(7Z,10Z,13Z,16Z,19Z)/22:5(7Z,10Z,13Z,16Z,19Z)/18:2(9Z,12Z)) + Cytidine monophosphate
PG(18:1(11Z)/22:5(7Z,10Z,13Z,16Z,19Z)) + CDP-DG(22:5(7Z,10Z,13Z,16Z,19Z)/20:4(5Z,8Z,11Z,14Z)) => CL(18:1(11Z)/22:5(7Z,10Z,13Z,16Z,19Z)/22:5(7Z,10Z,13Z,16Z,19Z)/20:4(5Z,8Z,11Z,14Z)) + Cytidine monophosphate
PG(18:1(11Z)/22:5(7Z,10Z,13Z,16Z,19Z)) + CDP-DG(22:5(7Z,10Z,13Z,16Z,19Z)/22:5(4Z,7Z,10Z,13Z,16Z)) => CL(18:1(11Z)/22:5(7Z,10Z,13Z,16Z,19Z)/22:5(7Z,10Z,13Z,16Z,19Z)/22:5(4Z,7Z,10Z,13Z,16Z)) + Cytidine monophosphate
PG(18:1(11Z)/22:5(7Z,10Z,13Z,16Z,19Z)) + CDP-DG(22:5(7Z,10Z,13Z,16Z,19Z)/22:5(7Z,10Z,13Z,16Z,19Z)) => CL(18:1(11Z)/22:5(7Z,10Z,13Z,16Z,19Z)/22:5(7Z,10Z,13Z,16Z,19Z)/22:5(7Z,10Z,13Z,16Z,19Z)) + Cytidine monophosphate
PG(18:1(11Z)/22:5(7Z,10Z,13Z,16Z,19Z)) + CDP-DG(22:5(7Z,10Z,13Z,16Z,19Z)/22:6(4Z,7Z,10Z,13Z,16Z,19Z)) => CL(18:1(11Z)/22:5(7Z,10Z,13Z,16Z,19Z)/22:5(7Z,10Z,13Z,16Z,19Z)/22:6(4Z,7Z,10Z,13Z,16Z,19Z)) + Cytidine monophosphate